One subsystem of AGORA2 Staphylococcus epidermidis NIH05005, a genome-scale metabolic model of Staphylococcus epidermidis NIH05005, version 2.01: 10 reactions and 12 genes.

- L-3-Cyanoalanine + L-glutamate + proton <-> gamma-Glutamyl-beta-cyanoalanine + Water in the cytosol. (5-Glutamyl)-peptide:amino-acid 5-glutamyltransferase (EC 2.3.2.2), encoded by EQW00_RS02240 or WP_002504063.1. MetaNetX MNXR74185.
- L-3-Cyanoalanine + L-glutamate + 2 proton -> gamma-Glutamyl-3-aminopropiononitrile + Carbon dioxide + Water in the cytosol. (5-Glutamyl)-peptide:amino-acid 5-glutamyltransferase (EC 2.3.2.2), encoded by EQW00_RS02240 or WP_002504063.1. MetaNetX MNXR79647.
- L-cysteinylglycine + Water -> L-cysteine + Glycine in the cytosol. Alanyl Aminopeptidase (Cys-Gly) (EC 3.4.11.1, 3.4.11.2, 3.4.11.23, 3.4.13.-, 3.4.13.18), encoded by (HMPREF9974_RS03890 or map) or HMPREF9974_RS01010 or HMPREF9974_RS08880. Rhea 28786; KEGG R00899; MetaNetX MNXR95828.
- ATP + L-cysteine + L-glutamate -> ADP + gamma-L-Glutamyl-L-cysteine + proton + hydrogenphosphate in the cytosol. Gamma-Glutamylcysteine Synthetase (EC 6.3.2.2), no gene assigned. Rhea 13288; KEGG R00894; MetaNetX MNXR100074.
- ATP + gamma-L-Glutamyl-L-cysteine + Glycine -> ADP + Reduced glutathione + proton + hydrogenphosphate in the cytosol. Glutathione Synthetase (EC 6.3.2.3), no gene assigned. Rhea 13560; KEGG R00497; MetaNetX MNXR100450.
- Coenzyme A + Reduced glutathione + Nicotinamide adenine dinucleotide phosphate <-> CoA-glutathione + Nicotinamide adenine dinucleotide phosphate - reduced in the cytosol. glutathione:NADP+ oxidoreductase (CoA-acylating), encoded by WP_002467689.1 or WP_002486284.1 or HMPREF9974_RS00385.
- 15(S)-HPETE(1-) + 2 Reduced glutathione <-> Oxidized glutathione + Water + (15S)-15-Hydroxy-5,8,11-cis-13-trans-eicosatetraenoate in the cytosol. Glutathione: 15-HPETE oxidoreductase, encoded by EQW00_RS07720 or WP_002438004.1.
- 2 Reduced glutathione + Hydrogen peroxide -> Oxidized glutathione + 2 Water in the cytosol. Glutathione Peroxidase (EC 1.11.1.9), encoded by (EQW00_RS07720 or WP_002438004.1) or (WP_002438004.1 or EQW00_RS07720). MetaNetX MNXR2828.
- L-cysteinylglycine + L-glutamate -> Reduced glutathione + Water in the cytosol. Gamma-glutamyltransferase (EC 2.3.2.2), encoded by EQW00_RS02240 or WP_002504063.1. MetaNetX MNXR31648.
- N1,N8-Bis(glutathionyl)spermidine + Hydroperoxide <-> Water + ROH + Trypanothione disulfide in the cytosol. trypanothione:hydroperoxide oxidoreductase, encoded by bcp.

Genes: EQW00_RS02240, WP_002504063.1, HMPREF9974_RS03890, map, HMPREF9974_RS01010, HMPREF9974_RS08880, WP_002467689.1, WP_002486284.1, HMPREF9974_RS00385, EQW00_RS07720, WP_002438004.1, bcp

Subsystem: Glutathione metabolism